Latilactobacillus_curvatus_ELA204033__testmultiplegenomes.RAST.fbamodel (TheMEMOLab/SalmonMicrobialGenomeAtlas_SMGA): Cysteine and methionine metabolism
Organism: Latilactobacillus curvatus
6 reactions and 6 genes.
The model file names no subsystems; reactions are grouped by the subsystem or pathway that their identifiers have in BiGG, VMH, KEGG or MetaCyc, so a group may be only a fragment of its pathway.

1. Methylthioadenosine methylthioribohydrolase (rxn01021_c0), EC 3.2.2.16, 3.2.2.9
   H2O + 5-Methylthioadenosine ⇌ Adenine + 5-Methylthio-D-ribose  (cytosol_0)
   Genes: Latilactobacillus_curvatus_ELA204033__testmultiplegenomes.RAST.CDS.808 and Latilactobacillus_curvatus_ELA204033__testmultiplegenomes.RAST.CDS.808

2. S-Adenosyl-L-homocysteine homocysteinylribohydrolase (rxn00143_c0), EC 3.2.2.9
   H2O + S-Adenosyl-homocysteine ⇌ Adenine + S-Ribosylhomocysteine  (cytosol_0)
   Genes: Latilactobacillus_curvatus_ELA204033__testmultiplegenomes.RAST.CDS.808

3. ATP L methionine S adenosyltransferase (rxn00126_c0), EC 2.5.1.6
   H2O + ATP + L-Methionine → Phosphate + PPi + S-Adenosyl-L-methionine + H+  (cytosol_0)
   Genes: Latilactobacillus_curvatus_ELA204033__testmultiplegenomes.RAST.CDS.403

4. L-Cysteine:2-oxoglutarate aminotransferase (rxn00647_c0), EC 2.6.1.1, 2.6.1.3
   2-Oxoglutarate + L-Cysteine ⇌ L-Glutamate + Mercaptopyruvate  (cytosol_0)
   Genes: Latilactobacillus_curvatus_ELA204033__testmultiplegenomes.RAST.CDS.183

5. L-methionine:oxidized-thioredoxin S-oxidoreductase (rxn06077_c0), EC 1.8.4.13, 1.8.4.14
   H2O + L-Methionine + trdox ⇌ L-Methionine S-oxide + trdrd  (cytosol_0)
   Genes: Latilactobacillus_curvatus_ELA204033__testmultiplegenomes.RAST.CDS.1459 or Latilactobacillus_curvatus_ELA204033__testmultiplegenomes.RAST.CDS.503

6. 3-Sulfino-L-alanine 4-carboxy-lyase (rxn00624_c0), EC 4.1.1.12
   H+ + 3-Sulfinoalanine ⇌ L-Alanine + Sulfur dioxide  (cytosol_0)
   Genes: Latilactobacillus_curvatus_ELA204033__testmultiplegenomes.RAST.CDS.1074